Fatty acid biosynthesis in Homo sapiens
Subsystem of model_modified (SysBioChalmers/EnzymeConstrained_humanModels), a genome-scale metabolic model of Homo sapiens. It holds 85 reactions and 41 genes.

- H2O + palmitoyl-CoA → CoA + H+ + palmitate in the peroxisome. HMR_0709 (EC 3.1.2.2, 3.1.2.22), encoded by ACOT7 or ACOT2 or PPT1 or BAAT or ENSG00000168452 or ACOT4 or ACOT1 or ACOT6 or ENSG00000206256 or ENSG00000206329 or PPT2 or ENSG00000227600 or ENSG00000228116 or ENSG00000231618 or ENSG00000236649 or ENSG00000239974 or ENSG00000240389 or ENSG00000240592 or EGFL8 or ENSG00000242038 or ENSG00000243897 or ENSG00000244444 or ENSG00000276559. PMID 10092594, 6151837.
- dodecanoyl-[ACP] + H2O → [ACP] + H+ + lauric acid in the cytosol. HMR_2172 (EC 3.1.2.14, 3.1.2.21), encoded by OLAH or FASN.
- [ACP] + acetyl-CoA → acetyl-[ACP] + CoA in the cytosol. HMR_2150 (EC 2.3.1.85), encoded by FASN. PMID 11750882, 4452359, 6137188, 7567999, 7834997, 8962082.
- acetyl-[ACP] + H+ + malonyl-[ACP] → [ACP] + acetoacetyl-[ACP] + CO2 in the cytosol. Acyl-[Acyl-Carrier-Protein]:Malonyl-[Acyl-Carrier-Protein] C-Acyltransferase (Decarboxylating) Fatty Acid Biosynthesis (EC 2.3.1.85), encoded by FASN. PMID 11750882, 4452359, 6137188, 7567999, 7834997, 8962082.
- [ACP] + malonyl-CoA → CoA + malonyl-[ACP] in the cytosol. HMR_2151 (EC 2.3.1.85, 2.3.1.39), encoded by MCAT or FASN. PMID 11750882, 12882974, 4452359, 6137188, 7567999, 7834997, 8962082.
- dodecanoyl-[ACP] + H+ + malonyl-[ACP] → [ACP] + 3-oxotetradecanoyl-[ACP] + CO2 in the cytosol. Dodecanoyl-[Acyl-Carrier-Protein]:Malonyl-[Acyl-Carrier-Protein] C-Acyltransferase (Decarboxylating) Fatty Acid Biosynthesis (EC 2.3.1.85), encoded by FASN. PMID 11750882, 4452359, 6137188, 7567999, 7834997, 8962082.
- butyryl-[ACP] + H+ + malonyl-[ACP] → [ACP] + 3-oxohexanoyl-[ACP] + CO2 in the cytosol. Butyryl-[Acyl-Carrier Protein]:Malonyl-[Acyl-Carrier-Protein] C-Acyltransferase (Decarboxylating) Fatty Acid Biosynthesis (EC 2.3.1.85), encoded by FASN. PMID 11750882, 4452359, 6137188, 7567999, 7834997, 8962082.
- H+ + hexanoyl-[ACP] + malonyl-[ACP] → [ACP] + 3-oxooctanoyl-[ACP] + CO2 in the cytosol. Hexanoyl-[Acyl-Carrier Protein]:Malonyl-[Acyl-Carrier-Protein] C-Acyltransferase (Decarboxylating) Fatty Acid Biosynthesis (EC 2.3.1.85), encoded by FASN. PMID 11750882, 4452359, 6137188, 7567999, 7834997, 8962082.
- H+ + malonyl-[ACP] + octanoyl-[ACP] → [ACP] + 3-oxodecanoyl-[ACP] + CO2 in the cytosol. Octanoyl-[Acyl-Carrier Protein]:Malonyl-[Acyl-Carrier-Protein] C-Acyltransferase (Decarboxylating) Fatty Acid Biosynthesis (EC 2.3.1.85), encoded by FASN. PMID 11750882, 4452359, 6137188, 7567999, 7834997, 8962082.
- decanoyl-[ACP] + H+ + malonyl-[ACP] → [ACP] + 3-oxododecanoyl-[ACP] + CO2 in the cytosol. Decanoyl-[Acyl-Carrier Protein]:Malonyl-[Acyl-Carrier-Protein] C-Acyltransferase (Decarboxylating) Fatty Acid Biosynthesis (EC 2.3.1.85), encoded by FASN. PMID 11750882, 4452359, 6137188, 7567999, 7834997, 8962082.
- H+ + malonyl-[ACP] + tetradecanoyl-[ACP] → [ACP] + 3-oxohexadecanoyl-[ACP] + CO2 in the cytosol. Tetradecanoyl-[Acyl-Carrier Protein]:Malonyl-[Acyl-Carrier-Protein] C-Acyltransferase (Decarboxylating) Fatty Acid Biosynthesis (EC 2.3.1.85), encoded by FASN. PMID 11750882, 4452359, 6137188, 7567999, 7834997, 8962082.
- H+ + hexadecanoyl-[ACP] + malonyl-[ACP] → [ACP] + CO2 + 3-Oxostearoyl-ACP in the cytosol. 3-Oxoacyl-Acp Synthase, Mitochondrial Polyunsaturated Fatty Acid Biosynthesis (EC 2.3.1.85), encoded by OXSM. PMID 11750882, 4452359, 6137188, 7567999, 7834997, 8962082.
- H+ + NADPH + 3-Oxostearoyl-ACP → NADP+ + 3-Hydroxystearoyl-ACP in the cytosol. Fatty Acid Synthase Polyunsaturated Fatty Acid Biosynthesis (EC 2.3.1.85), encoded by FASN. PMID 11750882, 4452359, 6137188, 7567999, 7834997, 8962082.
- 3-Hydroxystearoyl-ACP → H2O + (2E)-Octadecenoyl-ACP in the cytosol. Fatty Acid Synthase Polyunsaturated Fatty Acid Biosynthesis (EC 2.3.1.85), encoded by FASN. PMID 7567999.
- H+ + NADPH + (2E)-Octadecenoyl-ACP → NADP+ + Stearoyl-ACP in the cytosol. Fatty Acid Synthase Polyunsaturated Fatty Acid Biosynthesis (EC 2.3.1.85), encoded by FASN. PMID 7567999.
- H2O + Stearoyl-ACP → [ACP] + stearidonic acid in the cytosol. Oleoyl-Acp Hydrolase (EC 2.3.1.85), encoded by OLAH. PMID 7567999.
- H2O + tetradecanoyl-[ACP] → [ACP] + H+ + myristic acid in the cytosol. HMR_2177 (EC 3.1.2.14, 2.3.1.85), encoded by OLAH or FASN.
- H2O + hexadecanoyl-[ACP] → [ACP] + H+ + palmitate in the cytosol. HMR_2182 (EC 3.1.2.14, 2.3.1.85), encoded by OLAH or FASN. PMID 7567999.
- 3 H+ + malonyl-CoA + 2 NADPH + palmitate → CO2 + CoA + H2O + 2 NADP+ + stearate in the cytosol. Fas180 (EC 2.7.1.91), no gene assigned. PMID 22041191.
- H2O + tridecanoyl-[ACP] → [ACP] + tridecylic acid in the cytosol. HMR_2248 (EC 3.1.2.14, 2.3.1.85), encoded by OLAH or FASN.
- H2O + pentadecanoyl-[ACP] → [ACP] + pentadecylic acid in the cytosol. HMR_2253 (EC 3.1.2.14, 2.3.1.85), encoded by OLAH or FASN.
- H2O + heptadecanoyl-[ACP] → [ACP] + margaric acid in the cytosol. HMR_2258 (EC 3.1.2.14, 2.3.1.85), encoded by OLAH or FASN.
- H+ + linolenoyl-CoA + NADH + O2 → (6Z,9Z,12Z,15Z)-octadecatetraenoyl-CoA + 2 H2O + NAD+ in the cytosol. Fatty Acyl Coenzyme A Desaturase (N-C18:2CoA -> N-C18:3CoA) (EC 1.14.19.1), encoded by FADS2.
- (6Z,9Z,12Z,15Z)-octadecatetraenoyl-CoA + 5 H+ + malonyl-CoA + 4 NADPH + O2 → (8Z,11Z,14Z,17Z)-eicosatetraenoyl-CoA + CO2 + CoA + 3 H2O + 4 NADP+ in the cytosol. Fatty-Acyl Coenzyme A Elongation (N-C20:4CoA) (EC 2.3.1.86), encoded by ELOVL5 or ELOVL4 or ELOVL6 or ELOVL2. PMID 11138005, 15189125.
- (8Z,11Z,14Z,17Z)-eicosatetraenoyl-CoA + H+ + NADH + O2 → (5Z,8Z,11Z,14Z,17Z)-eicosapentaenoyl-CoA + 2 H2O + NAD+ in the cytosol. Fatty Acyl Coenzyme A Desaturase (N-C20:4CoA -> N-C20:5CoA) (EC 1.14.19.1), encoded by FADS1.
- (5Z,8Z,11Z,14Z,17Z)-eicosapentaenoyl-CoA + 5 H+ + malonyl-CoA + 4 NADPH + O2 → (7Z,10Z,13Z,16Z,19Z)-docosapentaenoyl-CoA + CO2 + CoA + 3 H2O + 4 NADP+ in the cytosol. Fatty-Acyl Coenzyme A Elongation (N-C20:5CoA) (EC 2.3.1.86), encoded by ELOVL5 or ELOVL4 or ELOVL6 or ELOVL2. PMID 11138005, 15189125.
- H+ + linoleoyl-CoA + NADH + O2 → gamma-linolenoyl-CoA + 2 H2O + NAD+ in the cytosol. Fatty Acyl Coenzyme A Desaturase (N-C18:2CoA -> N-C18:3CoA) (EC 1.14.99.25), encoded by FADS2 or FADS1.
- gamma-linolenoyl-CoA + 5 H+ + malonyl-CoA + 4 NADPH + O2 → CO2 + CoA + dihomo-gamma-linolenoyl-CoA + 3 H2O + 4 NADP+ in the cytosol. Fatty-Acyl Coenzyme A Elongation (N-C18:3CoA) (EC 2.3.1.86), encoded by ELOVL5 or ELOVL4 or ELOVL6 or ELOVL2. PMID 11138005, 15189125.
- dihomo-gamma-linolenoyl-CoA + H+ + NADH + O2 → arachidonyl-CoA + 2 H2O + NAD+ in the cytosol. Fatty Acyl Coenzyme A Desaturase (N-C20:3CoA -> N-C20:4CoA) (EC 1.14.19.1), encoded by FADS1.
- arachidonyl-CoA + 5 H+ + malonyl-CoA + 4 NADPH + O2 → (7Z,10Z,13Z,16Z)-docosatetraenoyl-CoA + CO2 + CoA + 3 H2O + 4 NADP+ in the cytosol. Fatty-Acyl Coenzyme A Elongation (N-C20:4CoA) (EC 2.3.1.86), encoded by ELOVL5 or ELOVL4 or ELOVL6 or ELOVL2. PMID 11138005, 15189125.
- H+ + NADH + O2 + (7Z,10Z,13Z,16Z)-docosatetraenoyl-CoA → (4Z,7Z,10Z,13Z,16Z)-docosapentaenoyl-CoA + 2 H2O + NAD+ in the peroxisome. Fatty Acyl Coenzyme A Desaturase (N-C22:4CoA -> N-C22:5CoA) (EC 1.14.19.1), no gene assigned.
- H+ + NADH + O2 + (7Z,10Z,13Z,16Z,19Z)-docosapentaenoyl-CoA → (4Z,7Z,10Z,13Z,16Z,19Z)-docosahexaenoyl-CoA + 2 H2O + NAD+ in the peroxisome. Fatty Acyl Coenzyme A Desaturase (N-C22:5CoA -> N-C22:6CoA) (EC 1.14.19.1), no gene assigned.
- acetyl-CoA + 9 H+ + 3 malonyl-CoA + 6 NADPH → 3 CO2 + 3 CoA + 3 H2O + 6 NADP+ + octanoyl-CoA in the cytosol. Fatty Acyl Coenzyme A Synthase (N-C8:0CoA), Lumped Reaction (EC 2.3.1.86), encoded by FASN. PMID 11756679, 15507492, 2669958.
- 3 H+ + malonyl-CoA + 2 NADPH + octanoyl-CoA → CO2 + CoA + decanoyl-CoA + H2O + 2 NADP+ in the cytosol. Fatty Acyl Coenzyme A Synthase (N-C10:0CoA) (EC 2.3.1.86), no gene assigned. PMID 11756679, 15507492, 2669958.
- decanoyl-CoA + 3 H+ + malonyl-CoA + 2 NADPH → CO2 + CoA + H2O + lauroyl-CoA + 2 NADP+ in the cytosol. Fatty-Acyl Coenzyme A Synthase (N-C12:0CoA) (EC 2.3.1.86), no gene assigned. PMID 11756679, 15507492.
- 3 H+ + lauroyl-CoA + malonyl-CoA + 2 NADPH → CO2 + CoA + H2O + myristoyl-CoA + 2 NADP+ in the cytosol. Fatty-Acyl Coenzyme A Synthase (N-C14:0CoA) (EC 2.3.1.86), no gene assigned. PMID 11756679, 15507492, 2669958.
- 3 H+ + malonyl-CoA + myristoyl-CoA + 2 NADPH → CO2 + CoA + H2O + 2 NADP+ + palmitoyl-CoA in the cytosol. Fatty-Acyl Coenzyme A Synthase (N-C16:0CoA) (EC 2.3.1.86), no gene assigned. PMID 11756679, 15507492, 2669958.
- H+ + NADH + O2 + palmitoyl-CoA → 2 H2O + NAD+ + palmitoleoyl-CoA in the cytosol. Palmitoyl Coenzyme A Desaturase (N-C16:0CoA -> N-C16:1CoA) (EC 1.14.19.1), encoded by SCD. PMID 14967823.
- H+ + malonyl-CoA + palmitoleoyl-CoA → CO2 + CoA + 3-Oxo-Cis-9-Octadecenoyl Coenzyme A in the cytosol. RE3241 (EC 2.3.1.16), encoded by ELOVL5 or ELOVL4 or ELOVL6 or ELOVL2. PMID 10970790.
- H+ + NADPH + 3-Oxo-Cis-9-Octadecenoyl Coenzyme A ⇌ NADP+ + 3(S)-Hydroxy-Cis-9-Octadecenoyl Coenzyme A in the cytosol. RE3242 (EC 2.3.1.16), no gene assigned. PMID 10970790.
- 3(S)-Hydroxy-Cis-9-Octadecenoyl Coenzyme A ⇌ H2O + Trans,Cis-2,9-Octadecadienoyl Coenzyme A in the cytosol. RE3243 (EC 4.2.1.17), no gene assigned. PMID 10970790, 11567032, 2114179.
- H+ + NADPH + Trans,Cis-2,9-Octadecadienoyl Coenzyme A ⇌ NADP+ + oleoyl-CoA in the cytosol. RE3244 (EC 5.1.99.4), no gene assigned. PMID 10970790.
- H+ + NADH + O2 + oleoyl-CoA → (6Z,9Z)-octadecadienoyl-CoA + 2 H2O + NAD+ in the cytosol. Fatty Acyl Coenzyme A Desaturase (N-C18:1CoA -> N-C18:2CoA) (EC 1.14.99.25), encoded by FADS2.
- 3 H+ + malonyl-CoA + 2 NADPH + palmitoyl-CoA → CO2 + CoA + H2O + 2 NADP+ + stearoyl-CoA in the cytosol. Fatty-Acyl Coenzyme A Synthase (N-C18:0CoA) (EC 2.3.1.86), no gene assigned. PMID 11756679, 15507492, 2669958.
- H+ + NADH + O2 + stearoyl-CoA → 2 H2O + NAD+ + oleoyl-CoA in the cytosol. Stearoyl Coenzyme A Desaturase (N-C18:0CoA -> N-C18:1CoA) (EC 1.14.19.1), encoded by SCD. PMID 14967823.
- H+ + NADH + O2 + stearoyl-CoA → 2 H2O + NAD+ + 11-Octadecenoyl Coenzyme A in the cytosol. Stearoyl Coenzyme A Desaturase (N-C18:0CoA -> N-C18:1CoA) (EC 1.14.19.1), encoded by SCD. PMID 14967823.
- H+ + NADH + O2 + 11-Octadecenoyl Coenzyme A → (6Z,9Z)-octadecadienoyl-CoA + 2 H2O + NAD+ in the cytosol. Fatty Acyl Coenzyme A Desaturase (N-C18:1CoA -> N-C18:2CoA) (EC 1.14.19.1), encoded by FADS2.
- H+ + NADH + O2 + stearoyl-CoA → (2E)-octadecenoyl-CoA + 2 H2O + NAD+ in the cytosol. Stearoyl Coenzyme A Desaturase (N-C18:0CoA -> N-C18:1CoA) (EC 1.14.19.1), encoded by SCD. PMID 14967823.
- (2E)-octadecenoyl-CoA + H+ + NADH + O2 → (6Z,9Z)-octadecadienoyl-CoA + 2 H2O + NAD+ in the cytosol. Fatty Acyl Coenzyme A Desaturase (N-C18:1CoA -> N-C18:2CoA) (EC 1.14.99.25), encoded by FADS2.
- H+ + myristoyl-CoA + NADH + O2 → 2 H2O + NAD+ + Tetradecenoyl Coenzyme A (N-C14:1) in the cytosol. Desaturation of Myristic Acid to 9-Tetradecenoic Acid (EC 1.14.19.1), encoded by FADS2.
- acetyl-CoA + 20 H+ + 7 malonyl-CoA + 14 NADPH → 7 CO2 + 8 CoA + 6 H2O + 14 NADP+ + palmitate in the cytosol. B-Ketoacyl Synthetase (Palmitate, N-C16:0) (EC 2.3.1.85), no gene assigned. PMID 11756679, 15507492, 2669958.
- HMA + NADP+ → 3-oxotetradecanoyl-[ACP] + NADPH in the cytosol. (3R)-3-Hydroxytetradecanoyl-[Acyl-Carrier-Protein]:NADP+ Oxidoreductase Fatty Acid Biosynthesis (EC 2.3.1.85), encoded by FASN. PMID 11750882, 4452359, 6137188, 7567999, 7834997, 8962082.
- H2O + stearoyl-CoA ⇌ CoA + H+ + stearate in the mitochondria. Palmitoyl Coenzyme A Hydrolase (EC 3.1.2.2), encoded by ACOT7 or ACOT2. PMID 10092594, 10578051, 16103133, 16940157, 9153233.
- H2O + stearoyl-CoA ⇌ CoA + H+ + stearate in the peroxisome. Palmitoyl Coenzyme A Hydrolase (EC 3.1.2.2), encoded by ACOT8 or BAAT or ACOT4 or ENSG00000276559. PMID 10092594, 10578051, 16103133, 16940157, 9153233.
- H+ + malonyl-CoA + eicosanoyl-CoA → CO2 + CoA + 3-oxodocosanoyl-CoA in the extracellular. RE0569, encoded by LOXL2. PMID 10479480.
- H+ + NADPH + (2E)-docosenoyl-CoA ⇌ NADP+ + docosanoyl-CoA in the nucleus. RE0572 (EC 1.3.1.93), encoded by CINP. PMID 10479480.
- H+ + docosanoyl-CoA + malonyl-CoA → CoA + CO2 + 3-oxotetracosanoyl-CoA in the nucleus. RE0573 (EC 2.3.1.199), encoded by HIRIP3. PMID 10479480.
- eicosanoyl-CoA + H2O ⇌ CoA + H+ + eicosanoate in the mitochondria. Palmitoyl Coenzyme A Hydrolase (EC 3.1.2.2), encoded by ACOT7 or ACOT2. PMID 10092594, 10578051, 16103133, 16940157, 9153233.
- eicosanoyl-CoA + H2O ⇌ CoA + H+ + eicosanoate in the peroxisome. Palmitoyl Coenzyme A Hydrolase (EC 3.1.2.2), encoded by ACOT8 or BAAT or ACOT4 or ENSG00000276559. PMID 10092594, 10578051, 16103133, 16940157, 9153233.
- docosanoyl-CoA + H2O ⇌ CoA + H+ + behenic acid in the mitochondria. Palmitoyl Coenzyme A Hydrolase (EC 3.1.2.2), encoded by ACOT7 or ACOT2. PMID 10092594, 10578051, 16103133, 16940157, 9153233.
- docosanoyl-CoA + H2O ⇌ CoA + H+ + behenic acid in the peroxisome. Palmitoyl Coenzyme A Hydrolase (EC 3.1.2.2), encoded by ACOT8 or BAAT or ACOT4 or ENSG00000276559. PMID 10092594, 10578051, 16103133, 16940157, 9153233.
- H2O + tetracosanoyl-CoA ⇌ CoA + H+ + lignocerate in the mitochondria. Palmitoyl Coenzyme A Hydrolase (EC 3.1.2.2), encoded by ACOT7 or ACOT2. PMID 10092594, 10578051, 16103133, 16940157, 9153233.
- H2O + tetracosanoyl-CoA ⇌ CoA + H+ + lignocerate in the peroxisome. Palmitoyl Coenzyme A Hydrolase (EC 3.1.2.2), encoded by ACOT8 or BAAT or ACOT4 or ENSG00000276559. PMID 10092594, 10578051, 16103133, 16940157, 9153233.
- H+ + palmitoyl-CoA + malonyl-CoA → CoA + CO2 + 3-oxooctadecanoyl-CoA in the lysosome. RE0580 (EC 3.1.2.2), encoded by CTSA. PMID 10479480.
- H+ + malonyl-CoA + palmitoyl-CoA → CO2 + CoA + 3-oxooctadecanoyl-CoA in the endoplasmic reticulum. RE0580 (EC 3.1.2.2), encoded by ELOVL5 or ELOVL1 or ELOVL6 or ELOVL2. PMID 10479480.
- H+ + NADPH + 3-oxooctadecanoyl-CoA ⇌ NADP+ + 3-hydroxyoctadecanoyl-CoA in the endoplasmic reticulum. RE0581 (EC 2.7.4.9), encoded by ELOVL1. PMID 10479480.
- 3-hydroxyoctadecanoyl-CoA ⇌ H2O + (2E)-octadecenoyl-CoA in the nucleus. RE0582 (EC 2.7.4.9), encoded by HIRIP3. PMID 10479480.
- H+ + NADPH + (2E)-octadecenoyl-CoA ⇌ NADP+ + stearoyl-CoA in the nucleus. RE0583 (EC 2.7.4.6), encoded by ANAPC11. PMID 10479480.
- (11Z)-eicosenoyl-CoA + H2O → cis-gondoic acid + CoA + H+ in the cytosol. RE3238 (EC 1.3.99.3), no gene assigned.
- H+ + malonyl-CoA + palmitoleoyl-CoA → CO2 + CoA + 3-Oxo-Cis-9-Octadecenoyl Coenzyme A in the endoplasmic reticulum. RE3241 (EC 2.3.1.16), encoded by ELOVL5 or ELOVL1 or ELOVL6 or ELOVL2. PMID 10970790.
- H+ + NADPH + 3-Oxo-Cis-9-Octadecenoyl Coenzyme A ⇌ NADP+ + 3(S)-Hydroxy-Cis-9-Octadecenoyl Coenzyme A in the endoplasmic reticulum. RE3242 (EC 4.2.1.17), encoded by ELOVL1. PMID 10970790.
- 3(S)-Hydroxy-Cis-9-Octadecenoyl Coenzyme A ⇌ H2O + Trans,Cis-2,9-Octadecadienoyl Coenzyme A in the endoplasmic reticulum. RE3243 (EC 4.2.1.17), encoded by ELOVL1. PMID 10970790, 11567032, 2114179.
- H+ + NADPH + Trans,Cis-2,9-Octadecadienoyl Coenzyme A ⇌ NADP+ + oleoyl-CoA in the endoplasmic reticulum. RE3244, encoded by ELOVL1. PMID 10970790.
- H+ + malonyl-CoA + oleoyl-CoA → CO2 + CoA + 3-oxo-11-cis-eicosenoyl-CoA in the endoplasmic reticulum. RE3224, encoded by ELOVL5 or ELOVL1 or ELOVL6 or ELOVL2. PMID 10970790.
- H+ + NADPH + 3-oxo-11-cis-eicosenoyl-CoA ⇌ NADP+ + 3(S)-hydroxy-11-cis-eicosenoyl-CoA in the endoplasmic reticulum. RE3227, encoded by ELOVL1. PMID 10970790.
- 3(S)-hydroxy-11-cis-eicosenoyl-CoA ⇌ H2O + trans,cis-2,11-eicosadienoyl-CoA in the endoplasmic reticulum. RE3228, encoded by ELOVL1. PMID 10970790.
- H+ + NADPH + trans,cis-2,11-eicosadienoyl-CoA ⇌ (11Z)-eicosenoyl-CoA + NADP+ in the endoplasmic reticulum. RE3229, encoded by ELOVL1. PMID 10970790.
- (11Z)-eicosenoyl-CoA + H+ + malonyl-CoA → CO2 + CoA + 3-oxo-13cis-docosenoyl-CoA in the endoplasmic reticulum. RE3225, encoded by ELOVL5 or ELOVL1 or ELOVL6 or ELOVL2. PMID 10970790.
- H+ + NADPH + 3-oxo-13cis-docosenoyl-CoA ⇌ NADP+ + 3(S)-hydroxy-13-cis-docosenoyl-CoA in the endoplasmic reticulum. RE3230, encoded by ELOVL1. PMID 10970790.
- 3(S)-hydroxy-13-cis-docosenoyl-CoA ⇌ H2O + trans,cis-2,13-docosadienoyl-CoA in the endoplasmic reticulum. RE3231, encoded by ELOVL1. PMID 10970790.
- H+ + NADPH + trans,cis-2,13-docosadienoyl-CoA ⇌ (13Z)-docosenoyl-CoA + NADP+ in the endoplasmic reticulum. RE3232, encoded by ELOVL1. PMID 10970790.
- (13Z)-docosenoyl-CoA + H+ + malonyl-CoA → CO2 + CoA + 3-oxo-cis-15-tetracosaenoyl-CoA in the endoplasmic reticulum. RE3226, encoded by ELOVL5 or ELOVL1 or ELOVL6 or ELOVL2. PMID 10970790.
- H+ + NADPH + 3-oxo-cis-15-tetracosaenoyl-CoA ⇌ NADP+ + 3(S)-hydroxy-cis-15-tetracosaenoyl-CoA in the endoplasmic reticulum. RE3234 (EC 1.1.1.35), encoded by ELOVL1. PMID 10970790.
- 3(S)-hydroxy-cis-15-tetracosaenoyl-CoA ⇌ H2O + trans,cis-2,15-tetracosadienoyl-CoA in the endoplasmic reticulum. RE3235 (EC 1.1.1.35), encoded by ELOVL1. PMID 10970790.
- H+ + NADPH + trans,cis-2,15-tetracosadienoyl-CoA ⇌ (15Z)-tetracosenoyl-CoA + NADP+ in the endoplasmic reticulum. RE3236, encoded by ELOVL1. PMID 10970790.

Genes: ACOT7, ACOT2, PPT1, BAAT, ENSG00000168452, ACOT4, ACOT1, ACOT6, ENSG00000206256, ENSG00000206329, PPT2, ENSG00000227600, ENSG00000228116, ENSG00000231618, ENSG00000236649, ENSG00000239974, ENSG00000240389, ENSG00000240592, EGFL8, ENSG00000242038, ENSG00000243897, ENSG00000244444, ENSG00000276559, FASN, MCAT, OLAH, SCD, FADS2, FADS1, ELOVL5, ELOVL4, ELOVL6, ELOVL2, OXSM, ACOT8, LOXL2, CINP, HIRIP3, CTSA, ELOVL1, ANAPC11